Galactose metabolism in an organism or community that the file does not name
Subsystem of SRR9205961.asm1 (Gibbons-Lab/2021_microbiome_course_data), a genome-scale metabolic model of an organism or community that the file does not name. It holds 4 reactions and 3 genes.
The model file names no subsystems; reactions are grouped by the subsystem or pathway that their identifiers have in BiGG, VMH, KEGG or MetaCyc, so a group may be only a fragment of its pathway.

1. CT6PT
   CTP + D-Tagatose 6-phosphate → CDP + H+ + D-Tagatose 1,6-biphosphate  (cytosol)
   Genes: k141_1_118

2. Aldose 1-epimerase (galactose), EC 5.1.3.3
   Beta D-Galactose → D-Galactose  (cytosol)
   Genes: k141_32_22

3. Raffinose galactohydrolase, EC 3.2.1.22
   H2O + Raffinose → D-Galactose + Sucrose  (cytosol)
   Genes: k141_61_259

4. UT6PT
   D-Tagatose 6-phosphate + UTP → H+ + D-Tagatose 1,6-biphosphate + UDP  (cytosol)
   Genes: k141_1_118